AGORA2 Klebsiella pneumoniae VAKPC270: Vitamin B2 metabolism
Organism: Klebsiella pneumoniae VAKPC270
16 reactions and 23 genes.
Reactions are grouped by the subsystem they have in other AGORA2 strains.

1. 3,4-Dihydroxy-2-butanone-4-phosphate synthase (DB4PS), EC 4.1.99.12
   D-ribulose 5-phosphate(2-) → 3,4-dihydroxy-2-butanone 4-phosphate + Formate + H+  (cytoplasm)
   Genes: 1284829.3."3068_6.peg or 1284829.3.4902_6".peg
   MetaNetX MNXR26412

2. riboflavin synthase (RBFSa), EC 2.5.1.9
   4-(1-D-Ribitylamino)-5-aminouracil + 3,4-dihydroxy-2-butanone 4-phosphate → 6,7-Dimethyl-8-(1-D-ribityl)lumazine + 2 H2O + phosphate  (cytoplasm)
   Genes: 1284829.3.608_8.peg
   MetaNetX MNXR82301

3. riboflavin synthase (RBFSb), EC 2.5.1.9
   2 6,7-Dimethyl-8-(1-D-ribityl)lumazine → 4-(1-D-Ribitylamino)-5-aminouracil + Riboflavin  (cytoplasm)
   Genes: 1284829.3.2385_10.peg
   MetaNetX MNXR84099

4. CTP:riboflavin 5-phosphotransferase (RBF5PT)
   CTP + Riboflavin ⇌ CDP + FMN + H+  (cytoplasm)
   Genes: WP_002917950.1

5. Acid Phosphatase (FMN) (ACP1_FMN_), EC 3.1.3.2
   FMN + H2O → phosphate + Riboflavin  (cytoplasm)
   Genes: WP_002895889.1 or WP_004151530.1
   MetaNetX MNXR68280

6. Riboflavin Kinase (RBFK), EC 2.7.1.26
   ATP + Riboflavin → ADP + FMN + H+  (cytoplasm)
   Genes: 1284829.3.3450_17_19.peg
   KEGG R00549; MetaNetX MNXR103429

7. FMN Adenylyltransferase (FMNAT), EC 2.7.7.2
   ATP + FMN + H+ → FAD + Diphosphate  (cytoplasm)
   Genes: 1284829.3.3450_17_19.peg
   Rhea 17240; KEGG R00161; MetaNetX MNXR95501

8. FMN reductase (FMNRx), EC 1.5.1.29
   FMN + H+ + NADH → Reduced FMN + NAD+  (cytoplasm)
   Genes: HK42_RS21080 or WP_002898812.1
   MetaNetX MNXR69003

9. diaminohydroxyphosphoribosylaminopryrimidine deaminase (25drapp) (DHPPDA2), EC 3.5.4.26
   2,5-Diamino-6-(ribosylamino)-4-(3H)-pyrimidinone 5-phosphate + H2O + H+ → 5-Amino-6-(5-phosphoribosylamino)uracil + Ammonium  (cytoplasm)
   Genes: 1284829.3.607_2_5.peg

10. 5-amino-6-(5-phosphoribosylamino)uracil reductase (APRAUR), EC 1.1.1.193
   5-Amino-6-(5-phosphoribosylamino)uracil + H+ + NADPH → 5-Amino-6-(5-phosphoribitylamino)uracil + NADP+  (cytoplasm)
   Genes: 1284829.3.607_2_5.peg
   MetaNetX MNXR745

11. pyrimidine phosphatase (PMDPHT), EC 3.1.3.-
   5-Amino-6-(5-phosphoribitylamino)uracil + H2O → 4-(1-D-Ribitylamino)-5-aminouracil + phosphate  (cytoplasm)
   Genes: WP_002911505.1
   MetaNetX MNXR4352

12. Ferroxidase (FERO), EC 1.16.3.1
   4 Fe2+ + 4 H+ + O2 → 4 Fe3+ + 2 H2O  (cytoplasm)
   Genes: HK42_RS00775
   MetaNetX MNXR2250

13. GTP cyclohydrolase II (GTPCII), EC 3.5.4.25
   GTP + 3 H2O → 2,5-Diamino-6-hydroxy-4-(5-phosphoribosylamino)-pyrimidine + Formate + 2 H+ + Diphosphate  (cytoplasm)
   Genes: 1284829.3.3068_6.peg
   MetaNetX MNXR2835

14. diaminohydroxyphosphoribosylaminopyrimidine deaminase (DHPPDA), EC 3.5.4.26
   2,5-Diamino-6-hydroxy-4-(5-phosphoribosylamino)-pyrimidine + H2O + H+ → 5-Amino-6-(5-phosphoribosylamino)uracil + Ammonium  (cytoplasm)
   Genes: ((WP_004152032.1 or HK42_RS23490) and HK42_RS23490) or HK42_RS21435 or WP_002905525.1
   MetaNetX MNXR82287

15. GTP diphosphokinase (GTPDPK), EC 2.7.6.5
   ATP + GTP → AMP + Guanosine 3-diphosphate 5-triphosphate + H+  (cytoplasm)
   Genes: HK42_RS22545 or HK42_RS02790
   MetaNetX MNXR69192

16. 5-Nucleotidase (dTMP) (NTD5_a), EC 3.1.3.35, 3.1.3.5, 3.1.3.89
   H2O + NMN → phosphate + N-Ribosylnicotinamide  (cytoplasm)
   Genes: HK42_RS23000 or HK42_RS14405 or HK42_RS17890
   MetaNetX MNXR15016

Genes: WP_002895889.1, WP_004151530.1, 1284829.3.607_2_5.peg, 1284829.3."3068_6.peg, 1284829.3.4902_6".peg, WP_004152032.1, HK42_RS23490, HK42_RS21435, WP_002905525.1, HK42_RS00775, 1284829.3.3450_17_19.peg, HK42_RS21080, WP_002898812.1, 1284829.3.3068_6.peg, HK42_RS22545, HK42_RS02790, HK42_RS23000, HK42_RS14405, HK42_RS17890, WP_002911505.1, WP_002917950.1, 1284829.3.608_8.peg, 1284829.3.2385_10.peg